One subsystem of ecModel (SysBioChalmers/EnzymeConstrained_humanModels), a genome-scale metabolic model of Homo sapiens: 548 reactions and 107 genes (part 2 of 4).

147. (No1)
   choloyl-CoA [peroxisome] + taurine [peroxisome] + 8.4175e-07 prot_Q14032 [extracellular] -> CoA [peroxisome] + taurocholate [peroxisome]
   Genes: BAAT

148. Bile Acid Coenzyme A: Amino Acid N-Acyltransferase (No1)
   choloyl-CoA [peroxisome] + glycine [peroxisome] + 8.4175e-07 prot_Q14032 [extracellular] -> CoA [peroxisome] + glycocholate [peroxisome]
   Genes: BAAT

149. Propanoyl Coenzyme A:Acetyl Coenzyme A C-Acyltransferase Bile Acid Biosynthesis, EC 2.3.1.16
   chenodeoxycholoyl-CoA + 4 H+ + propanoyl-CoA -> 25(R)DHCA-CoA + CoA + H2O  (peroxisome)
   Genes: (HADHB and ACAA2) or (ACAA1 and HADHB) Closed in the default model.

150. (No1)
   25(R)DHCA-CoA [peroxisome] + 4.5612e-06 prot_Q9UHK6 [extracellular] -> 25(S)DHCA-CoA [peroxisome]
   Genes: AMACR

151. (No1)
   25(S)DHCA-CoA [peroxisome] + O2 [peroxisome] + 6.797e-06 prot_Q99424 [extracellular] -> 3alpha,7alpha-dihydroxy-5beta-cholest-24-enoyl-CoA [peroxisome] + H2O2 [peroxisome]
   Genes: ACOX2

152. (No1)
   3alpha,7alpha-dihydroxy-5beta-cholest-24-enoyl-CoA [peroxisome] + H2O [peroxisome] + 3.858e-09 prot_Q08426 [extracellular] + 3.858e-09 prot_P09110 [extracellular] + 3.858e-09 prot_P51659 [extracellular] -> (24R,25R)3alpha,7alpha,24-trihydroxy-5beta-cholestanoyl-CoA [peroxisome]
   Genes: ACAA1 and EHHADH and HSD17B4

153. (No1)
   (24R,25R)3alpha,7alpha,24-trihydroxy-5beta-cholestanoyl-CoA [peroxisome] + NAD+ [peroxisome] + 1.5288e-07 prot_Q08426 [extracellular] + 1.5288e-07 prot_P09110 [extracellular] + 1.5288e-07 prot_P51659 [extracellular] -> 3alpha,7alpha-dihydroxy-24-oxo-5beta-cholestanoyl coa [peroxisome] + H+ [peroxisome] + NADH [peroxisome]
   Genes: ACAA1 and EHHADH and HSD17B4

154. (arm)
   3alpha,7alpha-dihydroxy-24-oxo-5beta-cholestanoyl coa + CoA -> pmet_HMR_1710  (peroxisome)
   Genes: ACAA1 or SCP2 or MYO5B

155. (No1)
   1.8769e-05 prot_P09110 [extracellular] + pmet_HMR_1710 [peroxisome] -> chenodeoxycholoyl-CoA [peroxisome] + propanoyl-CoA [peroxisome]
   Genes: ACAA1

156. (arm)
   chenodeoxycholoyl-CoA + H2O -> pmet_HMR_1716  (peroxisome)
   Genes: ACOT7 or ACOT2 or BAAT or ACOT4 or ACOT1 or ACOT6 or ENSG00000276559

157. (No1)
   8.4175e-07 prot_O00154 [extracellular] + pmet_HMR_1716 [peroxisome] -> chenodiol [peroxisome] + CoA [peroxisome] + H+ [peroxisome]
   Genes: ACOT7

158. (No2)
   8.4175e-07 prot_P49753 [extracellular] + pmet_HMR_1716 [peroxisome] -> chenodiol [peroxisome] + CoA [peroxisome] + H+ [peroxisome]
   Genes: ACOT2

159. (No3)
   8.4175e-07 prot_Q14032 [extracellular] + pmet_HMR_1716 [peroxisome] -> chenodiol [peroxisome] + CoA [peroxisome] + H+ [peroxisome]
   Genes: BAAT

160. (No4)
   8.4175e-07 prot_Q8N9L9 [extracellular] + pmet_HMR_1716 [peroxisome] -> chenodiol [peroxisome] + CoA [peroxisome] + H+ [peroxisome]
   Genes: ACOT4

161. (No5)
   8.4175e-07 prot_Q86TX2 [extracellular] + pmet_HMR_1716 [peroxisome] -> chenodiol [peroxisome] + CoA [peroxisome] + H+ [peroxisome]
   Genes: ACOT1

162. (No6)
   1.5964e-07 prot_Q3I5F7 [extracellular] + pmet_HMR_1716 [peroxisome] -> chenodiol [peroxisome] + CoA [peroxisome] + H+ [peroxisome]
   Genes: ACOT6

163. (No1)
   chenodeoxycholoyl-CoA [peroxisome] + taurine [peroxisome] + 8.4175e-07 prot_Q14032 [extracellular] -> CoA [peroxisome] + taurochenodeoxycholate [peroxisome]
   Genes: BAAT

164. Bile Acid Coenzyme A: Amino Acid N-Acyltransferase (No1)
   chenodeoxycholoyl-CoA [peroxisome] + glycine [peroxisome] + 8.4175e-07 prot_Q14032 [extracellular] -> CoA [peroxisome] + glycochenodeoxycholate [peroxisome]
   Genes: BAAT

165. (No2)
   9.4162e-06 prot_P22307 [extracellular] + pmet_HMR_1710 [peroxisome] -> chenodeoxycholoyl-CoA [peroxisome] + propanoyl-CoA [peroxisome]
   Genes: SCP2

166. (No3)
   1.8769e-05 prot_Q9ULV0 [extracellular] + pmet_HMR_1710 [peroxisome] -> chenodeoxycholoyl-CoA [peroxisome] + propanoyl-CoA [peroxisome]
   Genes: MYO5B

167. Hydroxysteroid (17-Beta) Dehydrogenase 4 (No1)
   (24R,25R)3alpha,7alpha,24-trihydroxy-5beta-cholestanoyl-CoA [peroxisome] + 2 H+ [peroxisome] + 2 NADPH [peroxisome] + O2 [peroxisome] + 1.4172e-06 prot_P51659 [extracellular] -> 3alpha,7alpha-dihydroxy-5beta-cholest-24-enoyl-CoA [peroxisome] + 3 H2O [peroxisome] + 2 NADP+ [peroxisome]
   Genes: HSD17B4

168. Acyl-Coenzyme A Oxidase 2, Branched Chain (No1)
   3alpha,7alpha-dihydroxy-5beta-cholest-24-enoyl-CoA [peroxisome] + FADH2 [peroxisome] + 0.5 O2 [peroxisome] + 6.797e-06 prot_Q99424 [extracellular] -> (24R,25R)3alpha,7alpha,24-trihydroxy-5beta-cholestanoyl-CoA [peroxisome] + FAD [peroxisome]
   Genes: ACOX2

169. Peroxisomal Thiolase 2 (No1)
   7 3alpha,7alpha-dihydroxy-5beta-cholest-24-enoyl-CoA [peroxisome] + 3 CO2 [peroxisome] + 8 CoA [peroxisome] + 2 H2O [peroxisome] + 7.533e-05 prot_P22307 [extracellular] -> 8 propanoyl-CoA [peroxisome] + 7 Chenodeoxyglycocholoyl Coenzyme A [peroxisome]
   Genes: SCP2

170. Bile Acid Coenzyme A: Amino Acid N-Acyltransferase (No1)
   glycine [peroxisome] + Chenodeoxyglycocholoyl Coenzyme A [peroxisome] + 8.4175e-07 prot_Q14032 [extracellular] -> CoA [peroxisome] + glycochenodeoxycholate [peroxisome]
   Genes: BAAT

171. (reversible) (No1)
   25(S)DHCA-CoA [peroxisome] + 4.5612e-06 prot_Q9UHK6 [extracellular] -> 25(R)DHCA-CoA [peroxisome]
   Genes: AMACR

172. Alpha-Methylacyl Coenzyme A Racemase (Reductase) (No1)
   25(R)DHCA-CoA [peroxisome] + 0.5 O2 [peroxisome] + 4.5612e-06 prot_Q9UHK6 [extracellular] -> 3alpha,7alpha-dihydroxy-5beta-cholest-24-enoyl-CoA [peroxisome] + H2O [peroxisome]
   Genes: AMACR

173. Propionyl Coenzyme A C2-Trimethyltridecanoyltransferase (No1)
   25(R)DHCA-CoA [peroxisome] + CoA [peroxisome] + O2 [peroxisome] + 9.4162e-06 prot_P22307 [extracellular] -> chenodeoxycholoyl-CoA [peroxisome] + H2O [peroxisome] + propanoyl-CoA [peroxisome]
   Genes: SCP2

174. (No2)
   9.4162e-06 prot_P22307 [extracellular] + pmet_HMR_1652 [peroxisome] -> choloyl-CoA [peroxisome] + propanoyl-CoA [peroxisome]
   Genes: SCP2

175. (No3)
   1.8769e-05 prot_Q9ULV0 [extracellular] + pmet_HMR_1652 [peroxisome] -> choloyl-CoA [peroxisome] + propanoyl-CoA [peroxisome]
   Genes: MYO5B

176. Hydroxysteroid (17-Beta) Dehydrogenase 4 (No1)
   3alpha,7alpha,12alpha-trihydroxy-5beta-cholest-24-enoyl-CoA [peroxisome] + H+ [peroxisome] + NADPH [peroxisome] + O2 [peroxisome] + 1.4172e-06 prot_P51659 [extracellular] -> 3alpha,7alpha,12alpha-trihydroxy-5beta-24-oxocholestanoyl-CoA [peroxisome] + H2O [peroxisome] + NADP+ [peroxisome]
   Genes: HSD17B4

177. (No2)
   12.8601 prot_Q15067 [extracellular] + pmet_HMR_1638 [peroxisome] -> 3alpha,7alpha,12alpha-trihydroxy-5beta-cholest-24-enoyl-CoA [peroxisome] + FAD [peroxisome] + 2 H2O [peroxisome]
   Genes: ACOX1

178. (arm)
   25(S)THCA-CoA + O2 -> pmet_HMR_1639  (peroxisome)
   Genes: ACOX3 or ACOX1

179. (No1)
   12.8601 prot_O15254 [extracellular] + pmet_HMR_1639 [peroxisome] -> 3alpha,7alpha,12alpha-trihydroxy-5beta-cholest-24-enoyl-CoA [peroxisome] + H2O2 [peroxisome]
   Genes: ACOX3

180. (No2)
   12.8601 prot_Q15067 [extracellular] + pmet_HMR_1639 [peroxisome] -> 3alpha,7alpha,12alpha-trihydroxy-5beta-cholest-24-enoyl-CoA [peroxisome] + H2O2 [peroxisome]
   Genes: ACOX1

181. (No2)
   0.0095785 prot_O14975 [extracellular] + pmet_HMR_1625 [peroxisome] -> 25(R)THCA-CoA [peroxisome] + AMP [peroxisome] + PPi [peroxisome]
   Genes: SLC27A2

182. (No1)
   25(R)THCA-CoA [mitochondria] + 4.5612e-06 prot_Q9UHK6 [extracellular] -> 25(S)THCA-CoA [mitochondria]
   Genes: AMACR

183. (arm)
   25(S)THCA-CoA + O2 -> pmet_HMR_1637  (mitochondria)
   Genes: ACOX3 or ACOX1

184. (No1)
   12.8601 prot_O15254 [extracellular] + pmet_HMR_1637 [mitochondria] -> 3alpha,7alpha,12alpha-trihydroxy-5beta-cholest-24-enoyl-CoA [mitochondria] + H2O2 [mitochondria]
   Genes: ACOX3

185. (No2)
   12.8601 prot_Q15067 [extracellular] + pmet_HMR_1637 [mitochondria] -> 3alpha,7alpha,12alpha-trihydroxy-5beta-cholest-24-enoyl-CoA [mitochondria] + H2O2 [mitochondria]
   Genes: ACOX1

186. (arm)
   3alpha,7alpha,12alpha-trihydroxy-5beta-24-oxocholestanoyl-CoA + CoA -> pmet_HMR_1653  (mitochondria)
   Genes: ACAA1 or SCP2 or MYO5B

187. (No1)
   1.8769e-05 prot_P09110 [extracellular] + pmet_HMR_1653 [mitochondria] -> choloyl-CoA [mitochondria] + propanoyl-CoA [mitochondria]
   Genes: ACAA1

188. (No1)
   choloyl-CoA [mitochondria] + H2O [mitochondria] + 1.5964e-07 prot_O14734 [extracellular] -> cholate [mitochondria] + CoA [mitochondria] + H+ [mitochondria]
   Genes: ACOT8

189. (arm)
   H2O + propanoyl-CoA -> pmet_HMR_3799  (mitochondria)
   Genes: ACOT7 or ACOT2 or BAAT or ACOT4 or ACOT1 or ACOT6 or ENSG00000276559

190. (No1)
   8.4175e-07 prot_O00154 [extracellular] + pmet_HMR_3799 [mitochondria] -> CoA [mitochondria] + H+ [mitochondria] + propanoate [mitochondria]
   Genes: ACOT7

191. (No2)
   8.4175e-07 prot_P49753 [extracellular] + pmet_HMR_3799 [mitochondria] -> CoA [mitochondria] + H+ [mitochondria] + propanoate [mitochondria]
   Genes: ACOT2

192. (No3)
   8.4175e-07 prot_Q14032 [extracellular] + pmet_HMR_3799 [mitochondria] -> CoA [mitochondria] + H+ [mitochondria] + propanoate [mitochondria]
   Genes: BAAT

193. (No4)
   8.4175e-07 prot_Q8N9L9 [extracellular] + pmet_HMR_3799 [mitochondria] -> CoA [mitochondria] + H+ [mitochondria] + propanoate [mitochondria]
   Genes: ACOT4

194. (No5)
   8.4175e-07 prot_Q86TX2 [extracellular] + pmet_HMR_3799 [mitochondria] -> CoA [mitochondria] + H+ [mitochondria] + propanoate [mitochondria]
   Genes: ACOT1

195. (No6)
   1.5964e-07 prot_Q3I5F7 [extracellular] + pmet_HMR_3799 [mitochondria] -> CoA [mitochondria] + H+ [mitochondria] + propanoate [mitochondria]
   Genes: ACOT6

196. Propionyl Coenzyme A C2-Trimethyltridecanoyltransferase (reversible) (No1)
   H2O [mitochondria] + propanoyl-CoA [mitochondria] + chenodeoxycholoyl-CoA [mitochondria] + 1.4172e-07 prot_P22307 [extracellular] -> CoA [mitochondria] + O2 [mitochondria] + 25(R)DHCA-CoA [mitochondria]
   Genes: SCP2

197. Propionyl Coenzyme A C2-Trimethyltridecanoyltransferase (No1)
   CoA [mitochondria] + O2 [mitochondria] + 25(R)DHCA-CoA [mitochondria] + 9.4162e-06 prot_P22307 [extracellular] -> H2O [mitochondria] + propanoyl-CoA [mitochondria] + chenodeoxycholoyl-CoA [mitochondria]
   Genes: SCP2

198. Palmitoyl Coenzyme A Hydrolase (arm)
   H2O + chenodeoxycholoyl-CoA -> pmet_RE1835M  (mitochondria)
   Genes: ACOT7 or ACOT2

199. Palmitoyl Coenzyme A Hydrolase (No1)
   8.4175e-07 prot_O00154 [extracellular] + pmet_RE1835M [mitochondria] -> CoA [mitochondria] + H+ [mitochondria] + Chenodeoxycholate [mitochondria]
   Genes: ACOT7

200. Palmitoyl Coenzyme A Hydrolase (reversible) (arm)
   CoA + H+ + Chenodeoxycholate -> pmet_RE1835M_REV  (mitochondria)
   Genes: ACOT7 or ACOT2

201. Palmitoyl Coenzyme A Hydrolase (reversible) (No1)
   8.4175e-07 prot_O00154 [extracellular] + pmet_RE1835M_REV [mitochondria] -> H2O [mitochondria] + chenodeoxycholoyl-CoA [mitochondria]
   Genes: ACOT7

202. Palmitoyl Coenzyme A Hydrolase (reversible) (No2)
   8.4175e-07 prot_P49753 [extracellular] + pmet_RE1835M_REV [mitochondria] -> H2O [mitochondria] + chenodeoxycholoyl-CoA [mitochondria]
   Genes: ACOT2

203. Palmitoyl Coenzyme A Hydrolase (No2)
   8.4175e-07 prot_P49753 [extracellular] + pmet_RE1835M [mitochondria] -> CoA [mitochondria] + H+ [mitochondria] + Chenodeoxycholate [mitochondria]
   Genes: ACOT2

204. (No2)
   9.4162e-06 prot_P22307 [extracellular] + pmet_HMR_1653 [mitochondria] -> choloyl-CoA [mitochondria] + propanoyl-CoA [mitochondria]
   Genes: SCP2

205. (No3)
   1.8769e-05 prot_Q9ULV0 [extracellular] + pmet_HMR_1653 [mitochondria] -> choloyl-CoA [mitochondria] + propanoyl-CoA [mitochondria]
   Genes: MYO5B

206. (arm)
   ATP + choloyl-CoA + H2O -> pmet_HMR_1659  (cytosol)
   Genes: IDH3G or PDZD4 or ABCD1 or SLC6A8 or PNCK or DUSP9 or SSR4 or SRPK3 or BCAP31 or PLXNB3 or L1CAM

207. (No1)
   2.8058e-05 prot_P51553 [extracellular] + pmet_HMR_1659 [cytosol] -> ADP [cytosol] + choloyl-CoA [peroxisome] + Pi [cytosol]
   Genes: IDH3G

208. (No2)
   pmet_HMR_1659 [cytosol] + 2.8058e-05 prot_Q76G19 [extracellular] -> ADP [cytosol] + choloyl-CoA [peroxisome] + Pi [cytosol]
   Genes: PDZD4

209. (No3)
   pmet_HMR_1659 [cytosol] + 2.8058e-05 prot_P33897 [extracellular] -> ADP [cytosol] + choloyl-CoA [peroxisome] + Pi [cytosol]
   Genes: ABCD1

210. (No4)
   pmet_HMR_1659 [cytosol] + 2.8058e-05 prot_P48029 [extracellular] -> ADP [cytosol] + choloyl-CoA [peroxisome] + Pi [cytosol]
   Genes: SLC6A8

211. (No5)
   pmet_HMR_1659 [cytosol] + 2.8058e-05 prot_Q6P2M8 [extracellular] -> ADP [cytosol] + choloyl-CoA [peroxisome] + Pi [cytosol]
   Genes: PNCK

212. (No6)
   1.0767e-06 prot_Q99956 [extracellular] + pmet_HMR_1659 [cytosol] -> ADP [cytosol] + choloyl-CoA [peroxisome] + Pi [cytosol]
   Genes: DUSP9

213. (No7)
   pmet_HMR_1659 [cytosol] + 2.8058e-05 prot_P51571 [extracellular] -> ADP [cytosol] + choloyl-CoA [peroxisome] + Pi [cytosol]
   Genes: SSR4

214. (No8)
   pmet_HMR_1659 [cytosol] + 1.7361 prot_Q9UPE1 [extracellular] -> ADP [cytosol] + choloyl-CoA [peroxisome] + Pi [cytosol]
   Genes: SRPK3

215. (No9)
   pmet_HMR_1659 [cytosol] + 2.8058e-05 prot_P51572 [extracellular] -> ADP [cytosol] + choloyl-CoA [peroxisome] + Pi [cytosol]
   Genes: BCAP31

216. (No10)
   pmet_HMR_1659 [cytosol] + 2.8058e-05 prot_Q9ULL4 [extracellular] -> ADP [cytosol] + choloyl-CoA [peroxisome] + Pi [cytosol]
   Genes: PLXNB3

217. (No11)
   pmet_HMR_1659 [cytosol] + 2.8058e-05 prot_P32004 [extracellular] -> ADP [cytosol] + choloyl-CoA [peroxisome] + Pi [cytosol]
   Genes: L1CAM

218. (No1)
   choloyl-CoA [cytosol] + H2O [cytosol] + 1.5964e-07 prot_O14734 [extracellular] -> cholate [cytosol] + CoA [cytosol] + H+ [cytosol]
   Genes: ACOT8

219. (No1)
   cholate [cytosol] + H2O [cytosol] + NADP+ [cytosol] + 0.0023148 prot_P22680 [extracellular] -> 3alpha,12alpha-dihydroxy-5beta-cholanate [cytosol] + H+ [cytosol] + NADPH [cytosol] + O2 [cytosol]
   Genes: CYP7A1

220. 3-dehydrocholic acid formation (No1)
   cholate [cytosol] + H+ [cytosol] + NADPH [cytosol] + O2 [cytosol] + 2.1786e-05 prot_P08684 [extracellular] -> 2 H2O [cytosol] + NADP+ [cytosol] + 3-Dehydrocholic acid; 3oxo-7alpha,12alpha-Dihydroxy-5beta-cholan-24-oic acid [cytosol]
   Genes: CYP3A4

221. UDP-Glucuronosyltransferase (UGT) cytosolic (cholic acid) (No1)
   cholate [cytosol] + UDP-glucuronate [cytosol] + 1.9399e-07 prot_Q9Y4X1 [extracellular] -> UDP [cytosol] + Cholic acid-24glucuronide, CA-24G [cytosol]
   Genes: UGT2A1

222. (arm)
   3alpha,7alpha-dihydroxy-5beta-cholestanate + ATP + CoA -> pmet_HMR_1699  (endoplasmic reticulum)
   Genes: SLC27A5 or SLC27A2

223. (No1)
   0.00017815 prot_Q9Y2P5 [extracellular] + pmet_HMR_1699 [endoplasmic reticulum] -> 25(R)DHCA-CoA [endoplasmic reticulum] + AMP [endoplasmic reticulum] + PPi [endoplasmic reticulum]
   Genes: SLC27A5

224. Alpha-Methylacyl Coenzyme A Racemase (Reductase) (No1)
   25(R)DHCA-CoA [endoplasmic reticulum] + 0.5 O2 [endoplasmic reticulum] + 4.5612e-06 prot_Q9UHK6 [extracellular] -> H2O [endoplasmic reticulum] + 3alpha,7alpha-dihydroxy-5beta-cholest-24-enoyl-CoA [endoplasmic reticulum]
   Genes: AMACR

225. (No2)
   0.0095785 prot_O14975 [extracellular] + pmet_HMR_1699 [endoplasmic reticulum] -> 25(R)DHCA-CoA [endoplasmic reticulum] + AMP [endoplasmic reticulum] + PPi [endoplasmic reticulum]
   Genes: SLC27A2

226. (arm)
   3alpha,7alpha-dihydroxy-5beta-cholestanate + ATP + CoA -> pmet_HMR_1700  (peroxisome)
   Genes: SLC27A5 or SLC27A2

227. (No1)
   0.00017815 prot_Q9Y2P5 [extracellular] + pmet_HMR_1700 [peroxisome] -> 25(R)DHCA-CoA [peroxisome] + AMP [peroxisome] + PPi [peroxisome]
   Genes: SLC27A5

228. (No2)
   0.0095785 prot_O14975 [extracellular] + pmet_HMR_1700 [peroxisome] -> 25(R)DHCA-CoA [peroxisome] + AMP [peroxisome] + PPi [peroxisome]
   Genes: SLC27A2

229. (No1)
   cholesterol [cytosol] + H+ [cytosol] + NADPH [cytosol] + O2 [cytosol] + 0.0025253 prot_Q9Y6A2 [extracellular] -> 24-hydroxycholesterol [cytosol] + H2O [cytosol] + NADP+ [cytosol]
   Genes: CYP46A1

230. (No1)
   24-hydroxycholesterol [cytosol] + H+ [cytosol] + NADPH [cytosol] + O2 [cytosol] + 0.00010808 prot_Q9NYL5 [extracellular] -> cholest-5-ene-3beta,7alpha,24(S)-triol [cytosol] + H2O [cytosol] + NADP+ [cytosol]
   Genes: CYP39A1

231. (No1)
   cholest-5-ene-3beta,7alpha,24(S)-triol [cytosol] + NAD+ [cytosol] + 0.0015753 prot_Q9H2F3 [extracellular] -> 4-cholesten-7alpha,24(S)-diol-3-one [cytosol] + H+ [cytosol] + NADH [cytosol]
   Genes: HSD3B7

232. (No1)
   4-cholesten-7alpha,24(S)-diol-3-one [cytosol] + H+ [cytosol] + NADPH [cytosol] + O2 [cytosol] + 0.00061492 prot_Q9UNU6 [extracellular] -> 4-cholesten-7alpha,12alpha,24(S)-triol-3-one [cytosol] + H2O [cytosol] + NADP+ [cytosol]
   Genes: CYP8B1

233. (No1)
   4-cholesten-7alpha,12alpha,24(S)-triol-3-one [cytosol] + H+ [cytosol] + NADPH [cytosol] + 0.0014245 prot_P51857 [extracellular] -> 5beta-cholestan-7alpha,12alpha,24(S)-triol-3-one [cytosol] + NADP+ [cytosol]
   Genes: AKR1D1

234. (No1)
   5beta-cholestan-7alpha,12alpha,24(S)-triol-3-one [cytosol] + H+ [cytosol] + NADPH [cytosol] + 0.0036075 prot_P17516 [extracellular] -> 5beta-cholestan-3alpha,7alpha,12alpha,24(S)-tetrol [cytosol] + NADP+ [cytosol]
   Genes: AKR1C4

235. (No1)
   4-cholesten-7alpha,24(S)-diol-3-one [cytosol] + H+ [cytosol] + NADPH [cytosol] + 0.0014245 prot_P51857 [extracellular] -> 5beta-cholestan-7alpha,24(S)-diol-3-one [cytosol] + NADP+ [cytosol]
   Genes: AKR1D1

236. (No1)
   5beta-cholestan-7alpha,24(S)-diol-3-one [cytosol] + H+ [cytosol] + NADPH [cytosol] + 0.0036075 prot_P17516 [extracellular] -> 5beta-cholestan-3alpha,7alpha,24(S)-triol [cytosol] + NADP+ [cytosol]
   Genes: AKR1C4

237. (No1)
   5beta-cholestan-3alpha,7alpha,12alpha,24(S)-tetrol [mitochondria] + H+ [mitochondria] + NADPH [mitochondria] + O2 [mitochondria] + 0.0038052 prot_Q02318 [extracellular] -> 5beta-cholestan-3alpha,7alpha,12alpha,24(S),27-pentol [mitochondria] + H2O [mitochondria] + NADP+ [mitochondria]
   Genes: CYP27A1

238. (No1)
   5beta-cholestan-3alpha,7alpha,12alpha,24(S),27-pentol [mitochondria] + NADPH [mitochondria] + O2 [mitochondria] + 0.0038052 prot_Q02318 [extracellular] -> 3alpha,7alpha,12alpha,24(S)-tetrahydroxy-5beta-cholestan-27-al [mitochondria] + H+ [mitochondria] + H2O [mitochondria] + NADP+ [mitochondria]
   Genes: CYP27A1

239. (No1)
   3alpha,7alpha,12alpha,24(S)-tetrahydroxy-5beta-cholestan-27-al [mitochondria] + 3 H+ [mitochondria] + NADPH [mitochondria] + O2 [mitochondria] + 0.0038052 prot_Q02318 [extracellular] -> H2O [mitochondria] + NADP+ [mitochondria] + tetraHCA [mitochondria]
   Genes: CYP27A1

240. (No1)
   5beta-cholestan-3alpha,7alpha,24(S)-triol [mitochondria] + H+ [mitochondria] + NADPH [mitochondria] + O2 [mitochondria] + 0.0038052 prot_Q02318 [extracellular] -> 5beta-cholestan-3alpha,7alpha,24(S),27-tetrol [mitochondria] + H2O [mitochondria] + NADP+ [mitochondria]
   Genes: CYP27A1

241. (No1)
   5beta-cholestan-3alpha,7alpha,24(S),27-tetrol [mitochondria] + NADPH [mitochondria] + O2 [mitochondria] + 0.0038052 prot_Q02318 [extracellular] -> 3alpha,7alpha,24(S)-trihydroxy-5beta-cholestan-27-al [mitochondria] + H+ [mitochondria] + H2O [mitochondria] + NADP+ [mitochondria]
   Genes: CYP27A1

242. (No1)
   3alpha,7alpha,24(S)-trihydroxy-5beta-cholestan-27-al [mitochondria] + NADPH [mitochondria] + O2 [mitochondria] + 0.0038052 prot_Q02318 [extracellular] -> 3,7,24THCA [mitochondria] + H2O [mitochondria] + NADP+ [mitochondria]
   Genes: CYP27A1

243. (arm)
   ATP + CoA + tetraHCA -> pmet_HMR_1754  (cytosol)
   Genes: SLC27A5 or SLC27A2

244. (No1)
   0.00017815 prot_Q9Y2P5 [extracellular] + pmet_HMR_1754 [cytosol] -> 25(R)TetraHCA-CoA [cytosol] + AMP [cytosol] + H2O [cytosol] + PPi [cytosol]
   Genes: SLC27A5

245. (No2)
   0.0095785 prot_O14975 [extracellular] + pmet_HMR_1754 [cytosol] -> 25(R)TetraHCA-CoA [cytosol] + AMP [cytosol] + H2O [cytosol] + PPi [cytosol]
   Genes: SLC27A2

246. (arm)
   3,7,24THCA + ATP + CoA + 2 H+ -> pmet_HMR_1756  (cytosol)
   Genes: SLC27A5 or SLC27A2

247. (No1)
   0.00017815 prot_Q9Y2P5 [extracellular] + pmet_HMR_1756 [cytosol] -> 3,7,24THCA-CoA [cytosol] + AMP [cytosol] + H2O [cytosol] + PPi [cytosol]
   Genes: SLC27A5

248. (No2)
   0.0095785 prot_O14975 [extracellular] + pmet_HMR_1756 [cytosol] -> 3,7,24THCA-CoA [cytosol] + AMP [cytosol] + H2O [cytosol] + PPi [cytosol]
   Genes: SLC27A2

249. (No1)
   25(R)TetraHCA-CoA [peroxisome] + 4.5612e-06 prot_Q9UHK6 [extracellular] -> (24R,25R)3alpha,7alpha,12alpha,24-tetrahydroxy-5beta-cholestanoyl-CoA [peroxisome]
   Genes: AMACR

250. (No1)
   3,7,24THCA-CoA [peroxisome] + 4.5612e-06 prot_Q9UHK6 [extracellular] -> (24R,25R)3alpha,7alpha,24-trihydroxy-5beta-cholestanoyl-CoA [peroxisome]
   Genes: AMACR

251. (No1)
   cholesterol [mitochondria] + H+ [mitochondria] + NADPH [mitochondria] + O2 [mitochondria] + 0.023742 prot_Q02318 [extracellular] -> 27-hydroxycholesterol [mitochondria] + H2O [mitochondria] + NADP+ [mitochondria]
   Genes: CYP27A1

252. (No1)
   27-hydroxycholesterol [cytosol] + H+ [cytosol] + NADPH [cytosol] + O2 [cytosol] + 0.0084175 prot_O75881 [extracellular] -> cholest-5-ene-3beta,7alpha,27-triol [cytosol] + H2O [cytosol] + NADP+ [cytosol]
   Genes: CYP7B1

253. RE2632, EC 2.1.1.13
   cholest-5-ene-3beta,7alpha,27-triol + H+ + 2 NADPH + 2 O2 -> 3 H2O + 2 NADP+ + 3beta,7alpha-dihydroxy-5-cholestenoate  (cytosol)

254. RE1829
   NADP+ + 3beta,7alpha-dihydroxy-5-cholestenoate -> H+ + NADPH + 7alpha-hydroxy-3-oxo-4-cholestenoic acid  (cytosol)

255. RE1829C (reversible)
   H+ + NADPH + 7alpha-hydroxy-3-oxo-4-cholestenoic acid -> NADP+ + 3beta,7alpha-dihydroxy-5-cholestenoate  (cytosol)

256. (No1)
   cholest-5-ene-3beta,7alpha,27-triol [cytosol] + NAD+ [cytosol] + 0.0015753 prot_Q9H2F3 [extracellular] -> 4-cholesten-7alpha,27-diol-3-one [cytosol] + H+ [cytosol] + NADH [cytosol]
   Genes: HSD3B7

257. (No1)
   4-cholesten-7alpha,27-diol-3-one [cytosol] + H+ [cytosol] + NADPH [cytosol] + O2 [cytosol] + 0.00061492 prot_Q9UNU6 [extracellular] -> 4-cholesten-7alpha,12alpha,27-triol-3-one [cytosol] + H2O [cytosol] + NADP+ [cytosol]
   Genes: CYP8B1

258. (No1)
   4-cholesten-7alpha,12alpha,27-triol-3-one [cytosol] + H+ [cytosol] + NADPH [cytosol] + 0.0014245 prot_P51857 [extracellular] -> 5beta-cholestan-7alpha,12alpha,27-triol-3-one [cytosol] + NADP+ [cytosol]
   Genes: AKR1D1

259. (No1)
   5beta-cholestan-7alpha,12alpha,27-triol-3-one [cytosol] + H+ [cytosol] + NADPH [cytosol] + 0.0036075 prot_P17516 [extracellular] -> 5beta-cholestane-3alpha,7alpha,12alpha,26-tetrol [cytosol] + NADP+ [cytosol]
   Genes: AKR1C4

260. (No1)
   4-cholesten-7alpha,27-diol-3-one [cytosol] + H+ [cytosol] + NADPH [cytosol] + 0.0014245 prot_P51857 [extracellular] -> 5beta-cholestan-7alpha,27-diol-3-one [cytosol] + NADP+ [cytosol]
   Genes: AKR1D1

261. (No1)
   5beta-cholestan-7alpha,27-diol-3-one [cytosol] + H+ [cytosol] + NADPH [cytosol] + 0.0036075 prot_P17516 [extracellular] -> 5beta-cholestane-3alpha,7alpha,26-triol [cytosol] + NADP+ [cytosol]
   Genes: AKR1C4

262. (reversible) (arm)
   5beta-cholestane-3alpha,7alpha,26-triol + NAD+ -> pmet_HMR_1684_REV  (cytosol)
   Genes: ADHFE1 or ADH6 or ADH1A or ADH7 or ADH1B or ADH5 or ADH4 or ADH1C

263. (reversible) (No1)
   0.0064977 prot_Q8IWW8 [extracellular] + pmet_HMR_1684_REV [cytosol] -> 3alpha,7alpha-dihydroxy-5beta-cholestan-26-al [cytosol] + H+ [cytosol] + NADH [cytosol]
   Genes: ADHFE1

264. RE1807, EC 5.3.3.8
   3alpha,7alpha-dihydroxy-5beta-cholestan-26-al + H2O + NADP+ -> 3alpha,7alpha-dihydroxy-5beta-cholestanate + 2 H+ + NADPH  (cytosol)

265. RE1807C (reversible), EC 5.3.3.8
   3alpha,7alpha-dihydroxy-5beta-cholestanate + 2 H+ + NADPH -> 3alpha,7alpha-dihydroxy-5beta-cholestan-26-al + H2O + NADP+  (cytosol)

266. RE1804C (reversible), EC 1.5.3.11
   3alpha,7alpha-dihydroxy-5beta-cholestan-26-al + H+ + NADH -> NAD+ + 5Beta-Cholestane-3Alpha,7Alpha,27-Triol  (cytosol)

267. RE1804, EC 1.5.3.11
   NAD+ + 5Beta-Cholestane-3Alpha,7Alpha,27-Triol -> 3alpha,7alpha-dihydroxy-5beta-cholestan-26-al + H+ + NADH  (cytosol)

268. (arm)
   3alpha,7alpha-dihydroxy-5beta-cholestan-26-al + H+ + NADH -> pmet_HMR_1684  (cytosol)
   Genes: ADHFE1 or ADH6 or ADH1A or ADH7 or ADH1B or ADH5 or ADH4 or ADH1C

269. (No1)
   0.0064977 prot_Q8IWW8 [extracellular] + pmet_HMR_1684 [cytosol] -> 5beta-cholestane-3alpha,7alpha,26-triol [cytosol] + NAD+ [cytosol]
   Genes: ADHFE1

270. (No2)
   3.1281e-05 prot_P28332 [extracellular] + pmet_HMR_1684 [cytosol] -> 5beta-cholestane-3alpha,7alpha,26-triol [cytosol] + NAD+ [cytosol]
   Genes: ADH6

271. (No3)
   3.1281e-05 prot_P07327 [extracellular] + pmet_HMR_1684 [cytosol] -> 5beta-cholestane-3alpha,7alpha,26-triol [cytosol] + NAD+ [cytosol]
   Genes: ADH1A

272. (No4)
   3.1281e-05 prot_P40394 [extracellular] + pmet_HMR_1684 [cytosol] -> 5beta-cholestane-3alpha,7alpha,26-triol [cytosol] + NAD+ [cytosol]
   Genes: ADH7

273. (No5)
   3.1281e-05 prot_P00325 [extracellular] + pmet_HMR_1684 [cytosol] -> 5beta-cholestane-3alpha,7alpha,26-triol [cytosol] + NAD+ [cytosol]
   Genes: ADH1B

274. (No6)
   5.4466e-07 prot_P11766 [extracellular] + pmet_HMR_1684 [cytosol] -> 5beta-cholestane-3alpha,7alpha,26-triol [cytosol] + NAD+ [cytosol]
   Genes: ADH5

275. (No7)
   3.1281e-05 prot_P08319 [extracellular] + pmet_HMR_1684 [cytosol] -> 5beta-cholestane-3alpha,7alpha,26-triol [cytosol] + NAD+ [cytosol]
   Genes: ADH4

276. (No8)
   3.1281e-05 prot_P00326 [extracellular] + pmet_HMR_1684 [cytosol] -> 5beta-cholestane-3alpha,7alpha,26-triol [cytosol] + NAD+ [cytosol]
   Genes: ADH1C

277. (arm)
   3alpha,7alpha-dihydroxy-5beta-cholestan-26-al + H2O + NAD+ -> pmet_HMR_1692  (cytosol)
   Genes: ALDH3A2 or ALDH2 or ALDH1B1 or ALDH9A1 or ALDH7A1

278. (No1)
   7.9365e-05 prot_P51648 [extracellular] + pmet_HMR_1692 [cytosol] -> 3alpha,7alpha-dihydroxy-5beta-cholestanate [cytosol] + 2 H+ [cytosol] + NADH [cytosol]
   Genes: ALDH3A2

279. (arm)
   3alpha,7alpha-dihydroxy-5beta-cholestanate + ATP + CoA -> pmet_HMR_1697  (cytosol)
   Genes: SLC27A5 or SLC27A2

280. (No1)
   0.00017815 prot_Q9Y2P5 [extracellular] + pmet_HMR_1697 [cytosol] -> 25(R)DHCA-CoA [cytosol] + AMP [cytosol] + PPi [cytosol]
   Genes: SLC27A5

281. Propionyl Coenzyme A C2-Trimethyltridecanoyltransferase, EC 2.3.1.154
   25(R)DHCA-CoA + CoA + O2 -> chenodeoxycholoyl-CoA + H2O + propanoyl-CoA  (cytosol)

282. (No2)
   0.0095785 prot_O14975 [extracellular] + pmet_HMR_1697 [cytosol] -> 25(R)DHCA-CoA [cytosol] + AMP [cytosol] + PPi [cytosol]
   Genes: SLC27A2

283. (reversible) (arm)
   3alpha,7alpha-dihydroxy-5beta-cholestanate + 2 H+ + NADH -> pmet_HMR_1692_REV  (cytosol)
   Genes: ALDH3A2 or ALDH2 or ALDH1B1 or ALDH9A1 or ALDH7A1

284. (reversible) (No1)
   1.1574e-06 prot_P51648 [extracellular] + pmet_HMR_1692_REV [cytosol] -> 3alpha,7alpha-dihydroxy-5beta-cholestan-26-al [cytosol] + H2O [cytosol] + NAD+ [cytosol]
   Genes: ALDH3A2

285. (reversible) (No2)
   1.1574e-06 prot_P05091 [extracellular] + pmet_HMR_1692_REV [cytosol] -> 3alpha,7alpha-dihydroxy-5beta-cholestan-26-al [cytosol] + H2O [cytosol] + NAD+ [cytosol]
   Genes: ALDH2

286. (reversible) (No3)
   1.1574e-06 prot_P30837 [extracellular] + pmet_HMR_1692_REV [cytosol] -> 3alpha,7alpha-dihydroxy-5beta-cholestan-26-al [cytosol] + H2O [cytosol] + NAD+ [cytosol]
   Genes: ALDH1B1

287. (reversible) (No4)
   1.1574e-06 prot_P49189 [extracellular] + pmet_HMR_1692_REV [cytosol] -> 3alpha,7alpha-dihydroxy-5beta-cholestan-26-al [cytosol] + H2O [cytosol] + NAD+ [cytosol]
   Genes: ALDH9A1

288. (reversible) (No5)
   1.1574e-06 prot_P49419 [extracellular] + pmet_HMR_1692_REV [cytosol] -> 3alpha,7alpha-dihydroxy-5beta-cholestan-26-al [cytosol] + H2O [cytosol] + NAD+ [cytosol]
   Genes: ALDH7A1

289. (No2)
   7.9365e-05 prot_P05091 [extracellular] + pmet_HMR_1692 [cytosol] -> 3alpha,7alpha-dihydroxy-5beta-cholestanate [cytosol] + 2 H+ [cytosol] + NADH [cytosol]
   Genes: ALDH2

290. (No3)
   7.9365e-05 prot_P30837 [extracellular] + pmet_HMR_1692 [cytosol] -> 3alpha,7alpha-dihydroxy-5beta-cholestanate [cytosol] + 2 H+ [cytosol] + NADH [cytosol]
   Genes: ALDH1B1

291. (No4)
   7.9365e-05 prot_P49189 [extracellular] + pmet_HMR_1692 [cytosol] -> 3alpha,7alpha-dihydroxy-5beta-cholestanate [cytosol] + 2 H+ [cytosol] + NADH [cytosol]
   Genes: ALDH9A1

292. (No5)
   7.9365e-05 prot_P49419 [extracellular] + pmet_HMR_1692 [cytosol] -> 3alpha,7alpha-dihydroxy-5beta-cholestanate [cytosol] + 2 H+ [cytosol] + NADH [cytosol]
   Genes: ALDH7A1

293. (reversible) (No2)
   0.00038742 prot_P28332 [extracellular] + pmet_HMR_1684_REV [cytosol] -> 3alpha,7alpha-dihydroxy-5beta-cholestan-26-al [cytosol] + H+ [cytosol] + NADH [cytosol]
   Genes: ADH6

294. (reversible) (No3)
   0.00038742 prot_P07327 [extracellular] + pmet_HMR_1684_REV [cytosol] -> 3alpha,7alpha-dihydroxy-5beta-cholestan-26-al [cytosol] + H+ [cytosol] + NADH [cytosol]
   Genes: ADH1A

295. (reversible) (No4)
   0.00038742 prot_P40394 [extracellular] + pmet_HMR_1684_REV [cytosol] -> 3alpha,7alpha-dihydroxy-5beta-cholestan-26-al [cytosol] + H+ [cytosol] + NADH [cytosol]
   Genes: ADH7

296. (reversible) (No5)
   0.00038742 prot_P00325 [extracellular] + pmet_HMR_1684_REV [cytosol] -> 3alpha,7alpha-dihydroxy-5beta-cholestan-26-al [cytosol] + H+ [cytosol] + NADH [cytosol]
   Genes: ADH1B

297. (reversible) (No6)
   1.5288e-07 prot_P11766 [extracellular] + pmet_HMR_1684_REV [cytosol] -> 3alpha,7alpha-dihydroxy-5beta-cholestan-26-al [cytosol] + H+ [cytosol] + NADH [cytosol]
   Genes: ADH5

298. (reversible) (No7)
   0.00038742 prot_P08319 [extracellular] + pmet_HMR_1684_REV [cytosol] -> 3alpha,7alpha-dihydroxy-5beta-cholestan-26-al [cytosol] + H+ [cytosol] + NADH [cytosol]
   Genes: ADH4

299. (reversible) (No8)
   0.00038742 prot_P00326 [extracellular] + pmet_HMR_1684_REV [cytosol] -> 3alpha,7alpha-dihydroxy-5beta-cholestan-26-al [cytosol] + H+ [cytosol] + NADH [cytosol]
   Genes: ADH1C

Subsystem: Bile acid biosynthesis